Keratan sulfate degradation in an organism or community that the file does not name
Subsystem of Skeletal Muscle ['T3(81427)'] (ACabbia/tissueModels-distance), a genome-scale metabolic model of an organism or community that the file does not name. It holds 60 reactions and 10 genes.
The model file names no subsystems; reactions are grouped by the subsystem or pathway that their identifiers have in BiGG, VMH, KEGG or MetaCyc, so a group may be only a fragment of its pathway.

1. alpha-fucosidase, lysosomal (FUCASE2ly)
   H2O + keratan sulfate I → L-fucose + keratan sulfate I, degradation product 1  (lysosome)
   Genes: HGNC:4006

2. glycosylasparaginase, lysosomal (GASNASE3ly)
   H2O + keratan sulfate I, degradation product 1 → protein-linked asparagine residue (N-glycosylation site) + keratan sulfate I, degradation product 2  (lysosome)
   Genes: HGNC:318

3. endo-beta-N-acetylglucosaminidase, lysosomal (ENGASE3ly)
   H2O + keratan sulfate I, degradation product 2 → aldehydo-N-acetyl-D-glucosamine + keratan sulfate I, degradation product 3  (lysosome)

4. sialidase, lysosomal (SIAASE2ly)
   H2O + keratan sulfate I, degradation product 3 → N-acetylneuraminate + keratan sulfate I, degradation product 4  (lysosome)
   Genes: HGNC:4122 and HGNC:4298 and HGNC:7758 and HGNC:9251

5. galactose-6-sulfate sulfatase, lysosomal (S6TASE10ly)
   H2O + keratan sulfate I, degradation product 4 ⇌ H+ + keratan sulfate I, degradation product 5 + sulfate  (lysosome)
   Genes: HGNC:4122 and HGNC:4298 and HGNC:7758 and HGNC:9251

6. beta-galactosidase, lysosomal (GALASE3ly)
   2 H2O + keratan sulfate I, degradation product 5 → 2 D-galactose + keratan sulfate I, degradation product 6  (lysosome)
   Genes: (HGNC:4122 and HGNC:4298 and HGNC:7758 and HGNC:9251) or (HGNC:4298 and HGNC:9251)

7. N-acetylglucosamine-6-sulfatase, lysosomal (S6TASE11ly)
   H2O + keratan sulfate I, degradation product 6 ⇌ H+ + keratan sulfate I, degradation product 7 + sulfate  (lysosome)
   Genes: HGNC:4422

8. beta-N-acetylhexosaminidase, lysosomal (NACHEX10ly)
   2 H2O + keratan sulfate I, degradation product 7 → 2 aldehydo-N-acetyl-D-glucosamine + keratan sulfate I, degradation product 8  (lysosome)
   Genes: (HGNC:4878 and HGNC:4879) or HGNC:4878 or HGNC:4879

9. beta-galactosidase, lysosomal (GALASE4ly)
   H2O + keratan sulfate I, degradation product 8 → D-galactose + keratan sulfate I, degradation product 9  (lysosome)
   Genes: (HGNC:4122 and HGNC:4298 and HGNC:7758 and HGNC:9251) or (HGNC:4298 and HGNC:9251)

10. N-acetylglucosamine-6-sulfatase, lysosomal (S6TASE12ly)
   H2O + keratan sulfate I, degradation product 9 ⇌ H+ + keratan sulfate I, degradation product 10 + sulfate  (lysosome)
   Genes: HGNC:4422

11. beta-N-acetylhexosaminidase, lysosomal (NACHEX11ly)
   H2O + keratan sulfate I, degradation product 10 → aldehydo-N-acetyl-D-glucosamine + keratan sulfate I, degradation product 11  (lysosome)
   Genes: (HGNC:4878 and HGNC:4879) or HGNC:4878 or HGNC:4879

12. beta-galactosidase, lysosomal (GALASE5ly)
   H2O + keratan sulfate I, degradation product 11 → D-galactose + keratan sulfate I, degradation product 12  (lysosome)
   Genes: (HGNC:4122 and HGNC:4298 and HGNC:7758 and HGNC:9251) or (HGNC:4298 and HGNC:9251)

13. N-acetylglucosamine-6-sulfatase, lysosomal (S6TASE13ly)
   H2O + keratan sulfate I, degradation product 12 ⇌ H+ + keratan sulfate I, degradation product 13 + sulfate  (lysosome)
   Genes: HGNC:4422

14. beta-N-acetylhexosaminidase, lysosomal (NACHEX12ly)
   H2O + keratan sulfate I, degradation product 13 → aldehydo-N-acetyl-D-glucosamine + keratan sulfate I, degradation product 14  (lysosome)
   Genes: (HGNC:4878 and HGNC:4879) or HGNC:4878 or HGNC:4879

15. beta-galactosidase, lysosomal (GALASE6ly)
   H2O + keratan sulfate I, degradation product 14 → D-galactose + keratan sulfate I, degradation product 15  (lysosome)
   Genes: (HGNC:4122 and HGNC:4298 and HGNC:7758 and HGNC:9251) or (HGNC:4298 and HGNC:9251)

16. N-acetylglucosamine-6-sulfatase, lysosomal (S6TASE14ly)
   H2O + keratan sulfate I, degradation product 15 ⇌ H+ + keratan sulfate I, degradation product 16 + sulfate  (lysosome)
   Genes: HGNC:4422

17. beta-N-acetylhexosaminidase, lysosomal (NACHEX13ly)
   H2O + keratan sulfate I, degradation product 16 → aldehydo-N-acetyl-D-glucosamine + keratan sulfate I, degradation product 17  (lysosome)
   Genes: (HGNC:4878 and HGNC:4879) or HGNC:4878 or HGNC:4879

18. beta-galactosidase, lysosomal (GALASE7ly)
   H2O + keratan sulfate I, degradation product 17 → D-galactose + keratan sulfate I, degradation product 18  (lysosome)
   Genes: (HGNC:4122 and HGNC:4298 and HGNC:7758 and HGNC:9251) or (HGNC:4298 and HGNC:9251)

19. N-acetylglucosamine-6-sulfatase, lysosomal (S6TASE15ly)
   H2O + keratan sulfate I, degradation product 18 ⇌ H+ + keratan sulfate I, degradation product 19 + sulfate  (lysosome)
   Genes: HGNC:4422

20. beta-N-acetylhexosaminidase, lysosomal (NACHEX14ly)
   H2O + keratan sulfate I, degradation product 19 → aldehydo-N-acetyl-D-glucosamine + keratan sulfate I, degradation product 20  (lysosome)
   Genes: (HGNC:4878 and HGNC:4879) or HGNC:4878 or HGNC:4879

21. beta-galactosidase, lysosomal (GALASE8ly)
   H2O + keratan sulfate I, degradation product 20 → D-galactose + keratan sulfate I, degradation product 21  (lysosome)
   Genes: (HGNC:4122 and HGNC:4298 and HGNC:7758 and HGNC:9251) or (HGNC:4298 and HGNC:9251)

22. N-acetylglucosamine-6-sulfatase, lysosomal (S6TASE16ly)
   H2O + keratan sulfate I, degradation product 21 ⇌ H+ + keratan sulfate I, degradation product 22 + sulfate  (lysosome)
   Genes: HGNC:4422

23. beta-N-acetylhexosaminidase, lysosomal (NACHEX15ly)
   H2O + keratan sulfate I, degradation product 22 → aldehydo-N-acetyl-D-glucosamine + keratan sulfate I, degradation product 23  (lysosome)
   Genes: (HGNC:4878 and HGNC:4879) or HGNC:4878 or HGNC:4879

24. beta-galactosidase, lysosomal (GALASE9ly)
   H2O + keratan sulfate I, degradation product 23 → D-galactose + keratan sulfate I, degradation product 24  (lysosome)
   Genes: (HGNC:4122 and HGNC:4298 and HGNC:7758 and HGNC:9251) or (HGNC:4298 and HGNC:9251)

25. N-acetylglucosamine-6-sulfatase, lysosomal (S6TASE17ly)
   H2O + keratan sulfate I, degradation product 24 ⇌ H+ + keratan sulfate I, degradation product 25 + sulfate  (lysosome)
   Genes: HGNC:4422

26. beta-N-acetylhexosaminidase, lysosomal (NACHEX16ly)
   H2O + keratan sulfate I, degradation product 25 → aldehydo-N-acetyl-D-glucosamine + keratan sulfate I, degradation product 26  (lysosome)
   Genes: (HGNC:4878 and HGNC:4879) or HGNC:4878 or HGNC:4879

27. beta-galactosidase, lysosomal (GALASE10ly)
   H2O + keratan sulfate I, degradation product 26 → D-galactose + keratan sulfate I, degradation product 27  (lysosome)
   Genes: (HGNC:4122 and HGNC:4298 and HGNC:7758 and HGNC:9251) or (HGNC:4298 and HGNC:9251)

28. N-acetylglucosamine-6-sulfatase, lysosomal (S6TASE18ly)
   H2O + keratan sulfate I, degradation product 27 ⇌ H+ + keratan sulfate I, degradation product 28 + sulfate  (lysosome)
   Genes: HGNC:4422

29. beta-N-acetylhexosaminidase, lysosomal (NACHEX17ly)
   H2O + keratan sulfate I, degradation product 28 → aldehydo-N-acetyl-D-glucosamine + keratan sulfate I, degradation product 29  (lysosome)
   Genes: (HGNC:4878 and HGNC:4879) or HGNC:4878 or HGNC:4879

30. beta-galactosidase, lysosomal (GALASE11ly)
   H2O + keratan sulfate I, degradation product 29 → D-galactose + keratan sulfate I, degradation product 30  (lysosome)
   Genes: (HGNC:4122 and HGNC:4298 and HGNC:7758 and HGNC:9251) or (HGNC:4298 and HGNC:9251)

31. N-acetylglucosamine-6-sulfatase, lysosomal (S6TASE19ly)
   H2O + keratan sulfate I, degradation product 30 ⇌ H+ + keratan sulfate I, degradation product 31 + sulfate  (lysosome)
   Genes: HGNC:4422

32. beta-N-acetylhexosaminidase, lysosomal (NACHEX18ly)
   H2O + keratan sulfate I, degradation product 31 → aldehydo-N-acetyl-D-glucosamine + keratan sulfate I, degradation product 32  (lysosome)
   Genes: (HGNC:4878 and HGNC:4879) or HGNC:4878 or HGNC:4879

33. beta-galactosidase, lysosomal (GALASE12ly)
   H2O + keratan sulfate I, degradation product 32 → D-galactose + keratan sulfate I, degradation product 33  (lysosome)
   Genes: (HGNC:4122 and HGNC:4298 and HGNC:7758 and HGNC:9251) or (HGNC:4298 and HGNC:9251)

34. N-acetylglucosamine-6-sulfatase, lysosomal (S6TASE20ly)
   H2O + keratan sulfate I, degradation product 33 ⇌ H+ + keratan sulfate I, degradation product 34 + sulfate  (lysosome)
   Genes: HGNC:4422

35. beta-N-acetylhexosaminidase, lysosomal (NACHEX19ly)
   H2O + keratan sulfate I, degradation product 34 → aldehydo-N-acetyl-D-glucosamine + keratan sulfate I, degradation product 35  (lysosome)
   Genes: (HGNC:4878 and HGNC:4879) or HGNC:4878 or HGNC:4879

36. beta-galactosidase, lysosomal (GALASE13ly)
   H2O + keratan sulfate I, degradation product 35 → D-galactose + keratan sulfate I, degradation product 36  (lysosome)
   Genes: (HGNC:4122 and HGNC:4298 and HGNC:7758 and HGNC:9251) or (HGNC:4298 and HGNC:9251)

37. N-acetylglucosamine-6-sulfatase, lysosomal (S6TASE21ly)
   H2O + keratan sulfate I, degradation product 36 ⇌ H+ + keratan sulfate I, degradation product 37 + sulfate  (lysosome)
   Genes: HGNC:4422

38. beta-N-acetylhexosaminidase, lysosomal (NACHEX20ly)
   H2O + keratan sulfate I, degradation product 37 → aldehydo-N-acetyl-D-glucosamine + keratan sulfate I, degradation product 38  (lysosome)
   Genes: (HGNC:4878 and HGNC:4879) or HGNC:4878 or HGNC:4879

39. beta-galactosidase, lysosomal (GALASE14ly)
   H2O + keratan sulfate I, degradation product 38 → D-galactose + keratan sulfate I, degradation product 39  (lysosome)
   Genes: (HGNC:4122 and HGNC:4298 and HGNC:7758 and HGNC:9251) or (HGNC:4298 and HGNC:9251)

40. beta-N-acetylhexosaminidase, lysosomal (NACHEX21ly)
   H2O + keratan sulfate I, degradation product 39 → aldehydo-N-acetyl-D-glucosamine + keratan sulfate I, degradation product 40  (lysosome)
   Genes: (HGNC:4878 and HGNC:4879) or HGNC:4878 or HGNC:4879

41. beta-galactosidase, lysosomal (GALASE15ly)
   H2O + keratan sulfate I, degradation product 40 → D-galactose + keratan sulfate I, degradation product 41  (lysosome)
   Genes: (HGNC:4122 and HGNC:4298 and HGNC:7758 and HGNC:9251) or (HGNC:4298 and HGNC:9251)

42. beta-N-acetylhexosaminidase, lysosomal (NACHEX22ly)
   H2O + keratan sulfate I, degradation product 41 → aldehydo-N-acetyl-D-glucosamine + (alpha-D-mannosyl)2-beta-D-mannosyl-N-acetylglucosamine  (lysosome)
   Genes: (HGNC:4878 and HGNC:4879) or HGNC:4878 or HGNC:4879

43. galactose-6-sulfate sulfatase, lysosomal (S6TASE22ly)
   H2O + keratan sulfate II (core 2-linked), degradation product 1 ⇌ H+ + keratan sulfate II (core 2-linked), degradation product 2 + sulfate  (lysosome)
   Genes: HGNC:4122 and HGNC:4298 and HGNC:7758 and HGNC:9251

44. beta-galactosidase, lysosomal (GALASE16ly)
   2 H2O + keratan sulfate II (core 2-linked), degradation product 2 → 2 D-galactose + keratan sulfate II (core 2-linked), degradation product 3  (lysosome)
   Genes: (HGNC:4122 and HGNC:4298 and HGNC:7758 and HGNC:9251) or (HGNC:4298 and HGNC:9251)

45. N-acetylglucosamine-6-sulfatase, lysosomal (S6TASE23ly)
   H2O + keratan sulfate II (core 2-linked), degradation product 3 ⇌ H+ + keratan sulfate II (core 2-linked), degradation product 4 + sulfate  (lysosome)
   Genes: HGNC:4422

46. beta-N-acetylhexosaminidase, lysosomal (NACHEX23ly)
   H2O + keratan sulfate II (core 2-linked), degradation product 4 → aldehydo-N-acetyl-D-glucosamine + keratan sulfate II (core 2-linked), degradation product 5  (lysosome)
   Genes: (HGNC:4878 and HGNC:4879) or HGNC:4878 or HGNC:4879

47. beta-galactosidase, lysosomal (GALASE17ly)
   H2O + keratan sulfate II (core 2-linked), degradation product 5 → D-galactose + keratan sulfate II (core 2-linked), degradation product 6  (lysosome)
   Genes: (HGNC:4122 and HGNC:4298 and HGNC:7758 and HGNC:9251) or (HGNC:4298 and HGNC:9251)

48. N-acetylglucosamine-6-sulfatase, lysosomal (S6TASE24ly)
   H2O + keratan sulfate II (core 2-linked), degradation product 6 ⇌ H+ + keratan sulfate II (core 2-linked), degradation product 7 + sulfate  (lysosome)
   Genes: HGNC:4422

49. beta-N-acetylhexosaminidase, lysosomal (NACHEX24ly)
   H2O + keratan sulfate II (core 2-linked), degradation product 7 → aldehydo-N-acetyl-D-glucosamine + keratan sulfate II (core 2-linked), degradation product 8  (lysosome)
   Genes: (HGNC:4878 and HGNC:4879) or HGNC:4878 or HGNC:4879

50. beta-galactosidase, lysosomal (GALASE18ly)
   H2O + keratan sulfate II (core 2-linked), degradation product 8 → D-galactose + keratan sulfate II (core 2-linked), degradation product 9  (lysosome)
   Genes: (HGNC:4122 and HGNC:4298 and HGNC:7758 and HGNC:9251) or (HGNC:4298 and HGNC:9251)

51. beta-N-acetylhexosaminidase, lysosomal (NACHEX25ly)
   H2O + keratan sulfate II (core 2-linked), degradation product 9 → aldehydo-N-acetyl-D-glucosamine + F1alpha  (lysosome)
   Genes: (HGNC:4878 and HGNC:4879) or HGNC:4878 or HGNC:4879

52. beta-galactosidase, lysosomal (GALASE19ly)
   F1alpha + H2O → Core 6 + D-galactose  (lysosome)
   Genes: (HGNC:4122 and HGNC:4298 and HGNC:7758 and HGNC:9251) or (HGNC:4298 and HGNC:9251)

53. N-acetylglucosaminidase, lysosomal (NAGLCAly)
   Core 6 + H2O → Tn antigen + aldehydo-N-acetyl-D-glucosamine  (lysosome)

54. N-acetylgalactosaminidase, alpha- (NAGA2ly)
   0.2 Tn antigen + H+ + UDP(3-) → protein-linked serine or threonine residue (O-glycosylation site) + UDP-N-acetyl-D-galactosamine(2-)  (lysosome)
   Genes: HGNC:7631

55. galactose-6-sulfate sulfatase, lysosomal (S6TASE25ly)
   H2O + keratan sulfate II (core 4-linked), degradation product 1 ⇌ H+ + keratan sulfate II (core 4-linked), degradation product 2 + sulfate  (lysosome)
   Genes: HGNC:4122 and HGNC:4298 and HGNC:7758 and HGNC:9251

56. beta-galactosidase, lysosomal (GALASE20ly)
   2 H2O + keratan sulfate II (core 4-linked), degradation product 2 → 2 D-galactose + keratan sulfate II (core 4-linked), degradation product 3  (lysosome)
   Genes: (HGNC:4122 and HGNC:4298 and HGNC:7758 and HGNC:9251) or (HGNC:4298 and HGNC:9251)

57. N-acetylglucosamine-6-sulfatase, lysosomal (S6TASE26ly)
   H2O + keratan sulfate II (core 4-linked), degradation product 3 ⇌ H+ + keratan sulfate II (core 4-linked), degradation product 4 + sulfate  (lysosome)
   Genes: HGNC:4422

58. beta-N-acetylhexosaminidase, lysosomal (NACHEX26ly)
   2 H2O + keratan sulfate II (core 4-linked), degradation product 4 → 2 aldehydo-N-acetyl-D-glucosamine + keratan sulfate II (core 2-linked), degradation product 5  (lysosome)
   Genes: (HGNC:4878 and HGNC:4879) or HGNC:4878 or HGNC:4879

59. sialidase, lysosomal (SIAASE3ly)
   H2O + keratan sulfate II (core 2-linked) → N-acetylneuraminate + keratan sulfate II (core 2-linked), degradation product 1  (lysosome)
   Genes: HGNC:4122 and HGNC:4298 and HGNC:7758 and HGNC:9251

60. sialidase, lysosomal (SIAASE4ly)
   H2O + keratan sulfate II (core 4-linked) → N-acetylneuraminate + keratan sulfate II (core 4-linked), degradation product 1  (lysosome)
   Genes: HGNC:4122 and HGNC:4298 and HGNC:7758 and HGNC:9251

Genes: HGNC:4006, HGNC:4122, HGNC:4298, HGNC:7758, HGNC:9251, HGNC:318, HGNC:4878, HGNC:4879, HGNC:7631, HGNC:4422